AGORA2 Bacillus pseudomycoides Rock3 17: Alanine and aspartate metabolism
Organism: Bacillus pseudomycoides Rock3 17
11 reactions and 30 genes.

- L-alanine + H2O + NAD+ -> H+ + NADH + Ammonium + Pyruvate in the cytosol. L-alanine dehydrogenase (EC 1.4.1.1), encoded by 526999.3.1104.peg or 526999.3.2233.peg or 526999.3.5405.peg.
- L-alanine <-> D-alanine in the cytosol. Alanine Racemase (EC 5.1.1.1), encoded by 526999.3.3057.peg or 526999.3.3901.peg.
- 2 D-alanine + ATP -> ADP + D-Alanyl-D-alanine + H+ + phosphate in the cytosol. D-alanine--D-alanine ligase (EC 6.3.2.4), no gene assigned.
- D-alanine + FAD + H2O -> FADH2 + Ammonium + Pyruvate in the cytosol. D-Amino acid dehydrogenase (EC 1.4.99.1), encoded by Bacillus_pseudomycoides_Rock3_17__.RAST.CDS.2189.
- N(omega)-(L-Arginino)succinate <-> L-arginine + Fumarate in the cytosol. Argininosuccinate Lyase (EC 4.3.2.1), encoded by 526999.3.1770_26.peg or 526999.3.1773_26.peg or 526999.3.4283_26.peg or 526999.3.5397_26.peg or 526999.3.99_25.peg.
- L-aspartate + ATP + L-citrulline -> AMP + N(omega)-(L-Arginino)succinate + H+ + Diphosphate in the cytosol. Argininosuccinate Synthase (EC 6.3.4.5), encoded by 526999.3.5396_23.peg.
- L-aspartate + ATP + L-glutamine + H2O -> AMP + L-asparagine + L-glutamate + H+ + Diphosphate in the cytosol. Asparagine Synthase (Glutamine-Hydrolysing) (EC 6.3.5.4), encoded by 526999.3.2008_14.peg or 526999.3.320_11.peg or 526999.3.3266_12.peg.
- L-asparagine + H2O -> L-aspartate + Ammonium in the cytosol. L-Asparagine Amidohydrolase / Cyanoamino Acid Metabolism / Nitrogen Metabolism Ec:3.5.1.1 Ec:3.5.1.38, encoded by 526999.3.2590_15.peg.
- L-aspartate + ATP + Ammonium -> AMP + L-asparagine + H+ + Diphosphate in the cytosol. asparagine synthetase (EC 6.3.1.1), encoded by 526999.3.2791.peg.
- L-aspartate -> Fumarate + Ammonium in the cytosol. L-aspartase (EC 4.3.1.1), encoded by Bacillus_pseudomycoides_Rock3_17__.RAST.CDS.1542 or Bacillus_pseudomycoides_Rock3_17__.RAST.CDS.564.
- 2-Oxoglutarate + L-aspartate <-> L-glutamate + Oxaloacetate in the cytosol. Aspartate Transaminase (EC 2.6.1.1), encoded by 526999.3.2538.peg or 526999.3.2810.peg or 526999.3.2969.peg or 526999.3.3465.peg or 526999.3.3474.peg or 526999.3.3575.peg or 526999.3.3923.peg or 526999.3.4186.peg or 526999.3.4513.peg or 526999.3.5735.peg or 526999.3.925.peg.